A KEGG organism pathway
Organism: Clostridium pasteurianum DSM 525 = ATCC 6013 (Prokaryotes > Bacteria > Clostridia > Clostridium) (part 2 of 6)
Genes are placed on KEGG's reference pathway by orthology. The organism may not use every step.

[Reaction sequence 10]
9. L-Homocysteine <=> L-Methionine. 5-Methyltetrahydrofolate + L-Homocysteine <=> Tetrahydrofolate + L-Methionine (R00946, EC 2.1.1.13). Catalysed by 5-methyltetrahydrofolate--homocysteine methyltransferase: metH (CLPA_c25080).

[Reaction sequence 11]
1. D-Glyceraldehyde 3-phosphate + Pyruvate <=> 1-Deoxy-D-xylulose 5-phosphate. Pyruvate + D-Glyceraldehyde 3-phosphate <=> 1-Deoxy-D-xylulose 5-phosphate + CO2 (R05636, EC 2.2.1.7). Catalysed by 1-deoxy-D-xylulose-5-phosphate synthase: dxs (CLPA_c19120).
2. 1-Deoxy-D-xylulose 5-phosphate <=> 2-C-Methyl-D-erythritol 4-phosphate. 2-C-Methyl-D-erythritol 4-phosphate + NADP+ <=> 1-Deoxy-D-xylulose 5-phosphate + NADPH + H+ (R05688, EC 1.1.1.267). Catalysed by 1-deoxy-D-xylulose-5-phosphate reductoisomerase: dxr (CLPA_c20440).
3. 2-C-Methyl-D-erythritol 4-phosphate <=> 4-(Cytidine 5'-diphospho)-2-C-methyl-D-erythritol. 2-C-Methyl-D-erythritol 4-phosphate + CTP <=> 4-(Cytidine 5'-diphospho)-2-C-methyl-D-erythritol + Diphosphate (R05633, EC 2.7.7.60). Catalysed by 2-C-methyl-D-erythritol 4-phosphate cytidylyltransferase: ispD (CLPA_c36990).
4. 4-(Cytidine 5'-diphospho)-2-C-methyl-D-erythritol <=> 2-Phospho-4-(cytidine 5'-diphospho)-2-C-methyl-D-erythritol. 4-(Cytidine 5'-diphospho)-2-C-methyl-D-erythritol + ATP <=> 2-Phospho-4-(cytidine 5'-diphospho)-2-C-methyl-D-erythritol + ADP (R05634, EC 2.7.1.148). Catalysed by 4-diphosphocytidyl-2-C-methyl-D-erythritol kinase: ispE (CLPA_c02480).
5. 2-Phospho-4-(cytidine 5'-diphospho)-2-C-methyl-D-erythritol <=> 2-C-Methyl-D-erythritol 2,4-cyclodiphosphate. 2-Phospho-4-(cytidine 5'-diphospho)-2-C-methyl-D-erythritol <=> 2-C-Methyl-D-erythritol 2,4-cyclodiphosphate + CMP (R05637, EC 4.6.1.12). Catalysed by 2-C-methyl-D-erythritol 2,4-cyclodiphosphate synthase: ispF (CLPA_c01520).
6. 2-C-Methyl-D-erythritol 2,4-cyclodiphosphate <=> 1-Hydroxy-2-methyl-2-butenyl 4-diphosphate. 2-C-Methyl-D-erythritol 2,4-cyclodiphosphate + 2 Reduced ferredoxin <=> 1-Hydroxy-2-methyl-2-butenyl 4-diphosphate + H2O + 2 Oxidized ferredoxin (R08689, EC 1.17.7.1). Catalysed by (E)-4-hydroxy-3-methylbut-2-enyl-diphosphate synthase: ispG (CLPA_c20420). Alternatively: 1-Hydroxy-2-methyl-2-butenyl 4-diphosphate + H2O + Oxidized flavodoxin <=> 2-C-Methyl-D-erythritol 2,4-cyclodiphosphate + Reduced flavodoxin (R10859, EC 1.17.7.3). Catalysed by (E)-4-hydroxy-3-methylbut-2-enyl-diphosphate synthase: ispG.
7. 1-Hydroxy-2-methyl-2-butenyl 4-diphosphate <=> Isopentenyl diphosphate. 1-Hydroxy-2-methyl-2-butenyl 4-diphosphate + 2 Reduced ferredoxin + 2 H+ <=> Isopentenyl diphosphate + 2 Oxidized ferredoxin + H2O (R05884, EC 1.17.7.4). Catalysed by 4-hydroxy-3-methylbut-2-en-1-yl diphosphate reductase: ispH (CLPA_c19470).
8. Isopentenyl diphosphate <=> Dimethylallyl diphosphate (R01123, EC 5.3.3.2). Catalysed by isopentenyl-diphosphate Delta-isomerase: fni (CLPA_c04830).

[Reaction sequence 12]
1. D-Fructose 6-phosphate <=> D-Glucosamine 6-phosphate. L-Glutamine + D-Fructose 6-phosphate <=> L-Glutamate + D-Glucosamine 6-phosphate (R00768, EC 2.6.1.16). Catalysed by glutamine---fructose-6-phosphate transaminase (isomerizing): glmS (CLPA_c28920).
2. D-Glucosamine 6-phosphate <=> alpha-D-Glucosamine 1-phosphate. alpha-D-Glucosamine 1-phosphate <=> D-Glucosamine 6-phosphate (R02060, EC 5.4.2.10). Catalysed by phosphoglucosamine mutase: glmM (CLPA_c36050).
3. alpha-D-Glucosamine 1-phosphate <=> N-Acetyl-alpha-D-glucosamine 1-phosphate. Acetyl-CoA + alpha-D-Glucosamine 1-phosphate <=> CoA + N-Acetyl-alpha-D-glucosamine 1-phosphate (R05332, EC 2.3.1.157). Catalysed by bifunctional UDP-N-acetylglucosamine pyrophosphorylase / glucosamine-1-phosphate N-acetyltransferase: glmU (CLPA_c37520).
4. N-Acetyl-alpha-D-glucosamine 1-phosphate <=> UDP-N-acetyl-alpha-D-glucosamine. UTP + N-Acetyl-alpha-D-glucosamine 1-phosphate <=> Diphosphate + UDP-N-acetyl-alpha-D-glucosamine (R00416, EC 2.7.7.23). Catalysed by bifunctional UDP-N-acetylglucosamine pyrophosphorylase / glucosamine-1-phosphate N-acetyltransferase: glmU.
5. UDP-N-acetyl-alpha-D-glucosamine <=> UDP-N-acetyl-3-(1-carboxyvinyl)-D-glucosamine. Phosphoenolpyruvate + UDP-N-acetyl-alpha-D-glucosamine <=> UDP-N-acetyl-3-(1-carboxyvinyl)-D-glucosamine + Orthophosphate (R00660, EC 2.5.1.7). Catalysed by UDP-N-acetylglucosamine 1-carboxyvinyltransferase: murA2 (CLPA_c35600), murA1 (CLPA_c39260).
6. UDP-N-acetyl-3-(1-carboxyvinyl)-D-glucosamine <=> UDP-N-acetylmuramate. UDP-N-acetylmuramate + NAD+ <=> UDP-N-acetyl-3-(1-carboxyvinyl)-D-glucosamine + NADH + H+ (R03191, EC 1.3.1.98). Catalysed by UDP-N-acetylmuramate dehydrogenase: murB (CLPA_c27740). Alternatively: UDP-N-acetylmuramate + NADP+ <=> UDP-N-acetyl-3-(1-carboxyvinyl)-D-glucosamine + NADPH + H+ (R03192, EC 1.3.1.98). Catalysed by UDP-N-acetylmuramate dehydrogenase: murB.

[Reaction sequence 13]
1. Chorismate <=> Anthranilate. Chorismate + Ammonia <=> Anthranilate + Pyruvate + H2O (R00985, EC 4.1.3.27). Catalysed by anthranilate synthase component I: trpE (CLPA_c14130); anthranilate synthase component II: trpGD1 (CLPA_c14140). Alternatively: Chorismate + L-Glutamine <=> Anthranilate + Pyruvate + L-Glutamate (R00986, EC 4.1.3.27). Catalysed by anthranilate synthase component I: trpE; anthranilate synthase component II: trpGD1.
2. Anthranilate <=> N-(5-Phospho-D-ribosyl)anthranilate. N-(5-Phospho-D-ribosyl)anthranilate + Diphosphate <=> Anthranilate + 5-Phospho-alpha-D-ribose 1-diphosphate (R01073, EC 2.4.2.18). Catalysed by anthranilate phosphoribosyltransferase: trpD (CLPA_c14150).
3. N-(5-Phospho-D-ribosyl)anthranilate <=> 1-(2-Carboxyphenylamino)-1-deoxy-D-ribulose 5-phosphate (R03509, EC 5.3.1.24). Catalysed by phosphoribosylanthranilate isomerase: trpF (CLPA_c14170).
4. 1-(2-Carboxyphenylamino)-1-deoxy-D-ribulose 5-phosphate <=> Indoleglycerol phosphate. 1-(2-Carboxyphenylamino)-1-deoxy-D-ribulose 5-phosphate <=> Indoleglycerol phosphate + CO2 + H2O (R03508, EC 4.1.1.48). Catalysed by indole-3-glycerol phosphate synthase: trpC (CLPA_c14160).
5. Indoleglycerol phosphate <=> L-Tryptophan. L-Serine + Indoleglycerol phosphate <=> L-Tryptophan + D-Glyceraldehyde 3-phosphate + H2O (R02722, EC 4.2.1.20). Catalysed by tryptophan synthase alpha chain: trpA (CLPA_c14190); tryptophan synthase beta chain: trpB (CLPA_c14180).

[Reaction sequence 14]
1. L-Glutamine <=> Carbamoyl phosphate. 2 ATP + L-Glutamine + HCO3- + H2O <=> 2 ADP + Orthophosphate + L-Glutamate + Carbamoyl phosphate (R00575, EC 6.3.5.5). Catalysed by carbamoyl-phosphate synthase large subunit: carB (CLPA_c26820); carbamoyl-phosphate synthase small subunit: carA (CLPA_c26830).
2. Carbamoyl phosphate <=> N-Carbamoyl-L-aspartate. Carbamoyl phosphate + L-Aspartate <=> Orthophosphate + N-Carbamoyl-L-aspartate (R01397, EC 2.1.3.2). Catalysed by aspartate carbamoyltransferase catalytic subunit: pyrB2 (CLPA_c26910); aspartate carbamoyltransferase regulatory subunit: pyrI (CLPA_c26900).
3. N-Carbamoyl-L-aspartate <=> (S)-Dihydroorotate. (S)-Dihydroorotate + H2O <=> N-Carbamoyl-L-aspartate (R01993, EC 3.5.2.3). Catalysed by dihydroorotase: pyrC (CLPA_c26890).
4. (S)-Dihydroorotate <=> Orotate. (S)-Dihydroorotate + NAD+ <=> Orotate + H+ + NADH (R01869, EC 1.3.1.14). Catalysed by dihydroorotate dehydrogenase electron transfer subunit: pyrK (CLPA_c26870); dihydroorotate dehydrogenase (NAD+) catalytic subunit: pyrD2 (CLPA_c26860).
5. Orotate + 5-Phospho-alpha-D-ribose 1-diphosphate <=> Orotidine 5'-phosphate. Orotidine 5'-phosphate + Diphosphate <=> Orotate + 5-Phospho-alpha-D-ribose 1-diphosphate (R01870, EC 2.4.2.10). Catalysed by orotate phosphoribosyltransferase: pyrE (CLPA_c26850).
6. Orotidine 5'-phosphate <=> UMP. Orotidine 5'-phosphate <=> UMP + CO2 (R00965, EC 4.1.1.23). Catalysed by orotidine-5'-phosphate decarboxylase: pyrF (CLPA_c26880).

[Reaction sequence 15]
1. L-Glutamate <=> N-Acetyl-L-glutamate. Acetyl-CoA + L-Glutamate <=> CoA + N-Acetyl-L-glutamate (R00259, EC 2.3.1.1). Catalysed by glutamate N-acetyltransferase / amino-acid N-acetyltransferase: argJ (CLPA_c16470).
2. N-Acetyl-L-glutamate <=> N-Acetyl-L-glutamate 5-phosphate. ATP + N-Acetyl-L-glutamate <=> ADP + N-Acetyl-L-glutamate 5-phosphate (R02649, EC 2.7.2.8). Catalysed by acetylglutamate kinase: argB1 (CLPA_c13830), argB (CLPA_c16490).
3. N-Acetyl-L-glutamate 5-phosphate <=> N-Acetyl-L-glutamate 5-semialdehyde. N-Acetyl-L-glutamate 5-semialdehyde + Orthophosphate + NADP+ <=> N-Acetyl-L-glutamate 5-phosphate + NADPH + H+ (R03443, EC 1.2.1.38). Catalysed by N-acetyl-gamma-glutamyl-phosphate reductase: argC (CLPA_c16480).
4. N-Acetyl-L-glutamate 5-semialdehyde <=> N-Acetylornithine. N-Acetylornithine + 2-Oxoglutarate <=> N-Acetyl-L-glutamate 5-semialdehyde + L-Glutamate (R02283, EC 2.6.1.11). Catalysed by acetylornithine/N-succinyldiaminopimelate aminotransferase: argD1, argD2.
5. N-Acetylornithine <=> L-Ornithine. N-Acetylornithine + L-Glutamate <=> L-Ornithine + N-Acetyl-L-glutamate (R02282, EC 2.3.1.35). Catalysed by glutamate N-acetyltransferase / amino-acid N-acetyltransferase: argJ.

[Reaction sequence 16]
1. IMP <=> Xanthosine 5'-phosphate. IMP + NAD+ + H2O <=> Xanthosine 5'-phosphate + NADH + H+ (R01130, EC 1.1.1.205). Catalysed by IMP dehydrogenase: guaB1 (CLPA_c03190), guaB2 (CLPA_c28510).
2. Xanthosine 5'-phosphate <=> GMP. ATP + Xanthosine 5'-phosphate + Ammonia <=> AMP + Diphosphate + GMP (R01230, EC 6.3.5.2). Catalysed by GMP synthase (glutamine-hydrolysing): guaA (CLPA_c28500). Alternatively: ATP + Xanthosine 5'-phosphate + L-Glutamine + H2O <=> AMP + Diphosphate + GMP + L-Glutamate (R01231, EC 6.3.5.2). Catalysed by GMP synthase (glutamine-hydrolysing): guaA.
3. GMP <=> GDP. ATP + GMP <=> ADP + GDP (R00332, EC 2.7.4.8). Catalysed by guanylate kinase: gmk (CLPA_c21090), CLPA_c26040.
4. GDP <=> GTP. ATP + GDP <=> ADP + GTP (R00330, EC 2.7.4.6). Catalysed by nucleoside-diphosphate kinase: ndkA1 (CLPA_c15110).

[Reaction sequence 17]
1. UMP <=> UDP. ATP + UMP <=> ADP + UDP (R00158, EC 2.7.4.22). Catalysed by uridylate kinase: pyrH (CLPA_c20490).
2. UDP <=> UTP. ATP + UDP <=> ADP + UTP (R00156, EC 2.7.4.6). Catalysed by nucleoside-diphosphate kinase: ndkA1.
3. UTP <=> CTP. ATP + UTP + Ammonia <=> ADP + Orthophosphate + CTP (R00571, EC 6.3.4.2). Catalysed by CTP synthase: pyrG (CLPA_c02570). Alternatively: ATP + UTP + L-Glutamine + H2O <=> ADP + Orthophosphate + CTP + L-Glutamate (R00573, EC 6.3.4.2). Catalysed by CTP synthase: pyrG.
4. CTP <=> CDP. ATP + CDP <=> ADP + CTP (R00570, EC 2.7.4.6). Catalysed by nucleoside-diphosphate kinase: ndkA1.

[Reaction sequence 18]
1. L-Aspartate <=> Iminoaspartate. L-Aspartate + Oxygen <=> Iminoaspartate + Hydrogen peroxide (R00481, EC 1.4.3.16). Catalysed by L-aspartate oxidase: nadB (CLPA_c02330).
2. Iminoaspartate <=> Quinolinate. Quinolinate + 2 H2O + Orthophosphate <=> Iminoaspartate + Glycerone phosphate (R04292, EC 2.5.1.72). Catalysed by quinolinate synthase: nadA (CLPA_c02320).
3. Quinolinate <=> Nicotinate D-ribonucleotide. Nicotinate D-ribonucleotide + Diphosphate + CO2 <=> Quinolinate + 5-Phospho-alpha-D-ribose 1-diphosphate (R03348, EC 2.4.2.19). Catalysed by nicotinate-nucleotide pyrophosphorylase (carboxylating): nadC (CLPA_c02340).
4. Nicotinate D-ribonucleotide <=> Deamino-NAD+. ATP + Nicotinate D-ribonucleotide <=> Diphosphate + Deamino-NAD+ (R03005, EC 2.7.7.18). Catalysed by nicotinate-nucleotide adenylyltransferase: nadD (CLPA_c23320).
5. Deamino-NAD+ <=> NAD+. ATP + Deamino-NAD+ + L-Glutamine + H2O <=> AMP + Diphosphate + NAD+ + L-Glutamate (R00257, EC 6.3.5.1). Catalysed by NAD+ synthase (glutamine-hydrolysing): nadE (CLPA_c16120).

[Reaction sequence 19]
1. L-Valine <=> 3-Methyl-2-oxobutanoic acid. Reaction R01214 (CLPA_c17530, ilvE), as in step 5 of reaction sequence 3.
2. 3-Methyl-2-oxobutanoic acid <=> 2-Dehydropantoate. 5,10-Methylenetetrahydrofolate + 3-Methyl-2-oxobutanoic acid + H2O <=> Tetrahydrofolate + 2-Dehydropantoate (R01226, EC 2.1.2.11). Catalysed by 3-methyl-2-oxobutanoate hydroxymethyltransferase: panB (CLPA_c32240).
3. 2-Dehydropantoate <=> (R)-Pantoate. (R)-Pantoate + NADP+ <=> 2-Dehydropantoate + NADPH + H+ (R02472, EC 1.1.1.169). Catalysed by 2-dehydropantoate 2-reductase: CLPA_c11900, apbA1 (CLPA_c15920), apbA2 (CLPA_c27730).
4. New starting compound: L-Aspartate <=> beta-Alanine. L-Aspartate <=> beta-Alanine + CO2 (R00489, EC 4.1.1.11). Catalysed by aspartate 1-decarboxylase: panD (CLPA_c32260).
5. (R)-Pantoate + beta-Alanine <=> Pantothenate. ATP + (R)-Pantoate + beta-Alanine <=> AMP + Diphosphate + Pantothenate (R02473, EC 6.3.2.1). Catalysed by pantoate--beta-alanine ligase: panC (CLPA_c32250).

[Reaction sequence 20]
1. D-Fructose 6-phosphate + D-Glyceraldehyde 3-phosphate <=> D-Erythrose 4-phosphate + D-Xylulose 5-phosphate (R01067, EC 2.2.1.1). Catalysed by transketolase: CLPA_c08240, CLPA_c08250, CLPA_c27870, CLPA_c27880, tkt (CLPA_c35820).
2. D-Erythrose 4-phosphate + D-Fructose 6-phosphate <=> Sedoheptulose 7-phosphate + D-Glyceraldehyde 3-phosphate. Sedoheptulose 7-phosphate + D-Glyceraldehyde 3-phosphate <=> D-Erythrose 4-phosphate + D-Fructose 6-phosphate (R08575, EC 2.2.1.2). Catalysed by transaldolase: tal (CLPA_c08260).
3. Sedoheptulose 7-phosphate + D-Glyceraldehyde 3-phosphate <=> D-Ribose 5-phosphate + D-Xylulose 5-phosphate (R01641, EC 2.2.1.1). Catalysed by transketolase: CLPA_c08240, CLPA_c08250, CLPA_c27870, CLPA_c27880, tkt.
4. D-Xylulose 5-phosphate <=> D-Ribulose 5-phosphate. D-Ribulose 5-phosphate <=> D-Xylulose 5-phosphate (R01529, EC 5.1.3.1). Catalysed by ribulose-phosphate 3-epimerase: rpe (CLPA_c20970).
5. D-Ribulose 5-phosphate <=> D-Ribose 5-phosphate. D-Ribose 5-phosphate <=> D-Ribulose 5-phosphate (R01056, EC 5.3.1.6). Catalysed by ribose 5-phosphate isomerase A: rpiA (CLPA_c28020); ribose 5-phosphate isomerase B: rpiB1 (CLPA_c02710), rpiB2 (CLPA_c32120).

[Reaction sequence 21]
1. Pantothenate <=> D-4'-Phosphopantothenate. ATP + Pantothenate <=> ADP + D-4'-Phosphopantothenate (R03018, EC 2.7.1.33). Catalysed by type III pantothenate kinase: coaX (CLPA_c37240).
2. D-4'-Phosphopantothenate <=> (R)-4'-Phosphopantothenoyl-L-cysteine. CTP + D-4'-Phosphopantothenate + L-Cysteine <=> CMP + Diphosphate + (R)-4'-Phosphopantothenoyl-L-cysteine (R04231, EC 6.3.2.5). Catalysed by phosphopantothenoylcysteine decarboxylase / phosphopantothenate---cysteine ligase: coaBC (CLPA_c21070).
3. (R)-4'-Phosphopantothenoyl-L-cysteine <=> Pantetheine 4'-phosphate. (R)-4'-Phosphopantothenoyl-L-cysteine <=> Pantetheine 4'-phosphate + CO2 (R03269, EC 4.1.1.36). Catalysed by phosphopantothenoylcysteine decarboxylase / phosphopantothenate---cysteine ligase: coaBC.
4. Pantetheine 4'-phosphate <=> Dephospho-CoA. ATP + Pantetheine 4'-phosphate <=> Diphosphate + Dephospho-CoA (R03035, EC 2.7.7.3). Catalysed by pantetheine-phosphate adenylyltransferase: coaD (CLPA_c20870).
5. Dephospho-CoA <=> CoA. ATP + Dephospho-CoA <=> ADP + CoA (R00130, EC 2.7.1.24). Catalysed by dephospho-CoA kinase: coaE (CLPA_c24630).

[Reaction sequence 22]
1. IMP <=> N6-(1,2-Dicarboxyethyl)-AMP. GTP + IMP + L-Aspartate <=> GDP + Orthophosphate + N6-(1,2-Dicarboxyethyl)-AMP (R01135, EC 6.3.4.4). Catalysed by adenylosuccinate synthase: purA (CLPA_c39830).
2. N6-(1,2-Dicarboxyethyl)-AMP <=> AMP. N6-(1,2-Dicarboxyethyl)-AMP <=> Fumarate + AMP (R01083, EC 4.3.2.2). Catalysed by adenylosuccinate lyase: purB (CLPA_c20170).
3. AMP <=> ADP. ATP + AMP <=> 2 ADP (R00127, EC 2.7.4.3). Catalysed by adenylate kinase: adk (CLPA_c36540).
4. ADP <=> ATP. ATP + NDP <=> ADP + Nucleoside triphosphate (R00331, EC 2.7.4.6). Catalysed by nucleoside-diphosphate kinase: ndkA1.

[Reaction sequence 23]
1. Tetrahydrofolate <=> 5,10-Methylenetetrahydrofolate. 5,10-Methylenetetrahydrofolate + Glycine + H2O <=> Tetrahydrofolate + L-Serine (R00945, EC 2.1.2.1). Catalysed by glycine hydroxymethyltransferase: glyA (CLPA_c22130).
2. 5,10-Methylenetetrahydrofolate <=> 5,10-Methenyltetrahydrofolate. 5,10-Methylenetetrahydrofolate + NADP+ <=> 5,10-Methenyltetrahydrofolate + NADPH (R01220, EC 1.5.1.5). Catalysed by methylenetetrahydrofolate dehydrogenase (NADP+) / methenyltetrahydrofolate cyclohydrolase: folD (CLPA_c19070).
3. 5,10-Methenyltetrahydrofolate <=> 10-Formyltetrahydrofolate. 5,10-Methenyltetrahydrofolate + H2O <=> 10-Formyltetrahydrofolate + H+ (R01655, EC 3.5.4.9). Catalysed by methylenetetrahydrofolate dehydrogenase (NADP+) / methenyltetrahydrofolate cyclohydrolase: folD; methenyltetrahydrofolate cyclohydrolase: CLPA_c17200.
4. 10-Formyltetrahydrofolate <=> Tetrahydrofolate. Tetrahydrofolate + Formate + ATP <=> ADP + Orthophosphate + 10-Formyltetrahydrofolate (R00943, EC 6.3.4.3). Catalysed by formate--tetrahydrofolate ligase: fhs (CLPA_c37250).

[Reaction sequence 24]
1. 3-Methyl-2-oxobutanoic acid + Acetyl-CoA <=> alpha-Isopropylmalate. alpha-Isopropylmalate + CoA <=> Acetyl-CoA + 3-Methyl-2-oxobutanoic acid + H2O (R01213, EC 2.3.3.13). Catalysed by 2-isopropylmalate synthase: leuA1 (CLPA_c32300).
2. alpha-Isopropylmalate => (2R,3S)-3-Isopropylmalate. alpha-Isopropylmalate <=> 2-Isopropylmaleate + H2O (R03968, EC 4.2.1.33). Catalysed by 3-isopropylmalate/(R)-2-methylmalate dehydratase large subunit: leuC (CLPA_c22690); 3-isopropylmalate/(R)-2-methylmalate dehydratase small subunit: leuD (CLPA_c22680). Then: (2R,3S)-3-Isopropylmalate <=> 2-Isopropylmaleate + H2O (R04001, EC 4.2.1.33). Catalysed by 3-isopropylmalate/(R)-2-methylmalate dehydratase large subunit: leuC; 3-isopropylmalate/(R)-2-methylmalate dehydratase small subunit: leuD.
3. (2R,3S)-3-Isopropylmalate <=> 4-Methyl-2-oxopentanoate. (2R,3S)-3-Isopropylmalate + NAD+ <=> (2S)-2-Isopropyl-3-oxosuccinate + NADH + H+ (R04426, EC 1.1.1.85). Catalysed by 3-isopropylmalate dehydrogenase: leuB2 (CLPA_c22670). Then: 4-Methyl-2-oxopentanoate + CO2 <=> (2S)-2-Isopropyl-3-oxosuccinate (R01652). Non-enzymatic.

[Reaction sequence 25 (genes listed for only part of it)]
1. Acetyl-CoA <=> Malonyl-CoA. ATP + Acetyl-CoA + HCO3- <=> ADP + Orthophosphate + Malonyl-CoA (R00742, EC 6.4.1.2). Catalysed by acetyl-CoA carboxylase, biotin carboxylase subunit: accC1 (CLPA_c39560); acetyl-CoA carboxylase carboxyl transferase subunit alpha: accA (CLPA_c39540); acetyl-CoA carboxylase carboxyl transferase subunit beta: accD (CLPA_c39550); acetyl-CoA carboxylase biotin carboxyl carrier protein: CLPA_c39580.
2. Malonyl-CoA <=> Malonyl-[acyl-carrier protein]. Malonyl-CoA + Acyl-carrier protein <=> CoA + Malonyl-[acyl-carrier protein] (R01626, EC 2.3.1.39). Catalysed by [acyl-carrier-protein] S-malonyltransferase: fabD (CLPA_c39610).
3. From the substrate of step 1: Acetyl-CoA <=> Acetyl-[acyl-carrier protein]. Reaction R01624. No gene is listed for this step.
4. Acetyl-[acyl-carrier protein] + Malonyl-[acyl-carrier protein] <=> Acetoacetyl-[acp]. Reaction R04355 (fabF), as in step 1 of reaction sequence 1.
  Alternative to steps 3-4: Acetyl-CoA + Malonyl-[acyl-carrier protein] <=> Acetoacetyl-[acp]. Acetyl-CoA + Malonyl-[acyl-carrier protein] <=> Acetoacetyl-[acp] + CoA + CO2 (R10707, EC 2.3.1.180). Catalysed by 3-oxoacyl-[acyl-carrier-protein] synthase III: fabH (CLPA_c39630).

[Reaction sequence 26 (genes listed for only part of it)]
1. Pyruvate + Thiamin diphosphate => 2-(alpha-Hydroxyethyl)thiamine diphosphate. Pyruvate + Thiamin diphosphate <=> 2-(alpha-Hydroxyethyl)thiamine diphosphate + CO2 (R00014, EC 2.2.1.6). Catalysed by acetolactate synthase I/II/III large subunit: alsS, ilvB1, ilvB2; acetolactate synthase I/III small subunit: CLPA_c29380.
2. 2-(alpha-Hydroxyethyl)thiamine diphosphate + Enzyme N6-(lipoyl)lysine => [Dihydrolipoyllysine-residue acetyltransferase] S-acetyldihydrolipoyllysine + Thiamin diphosphate. Reaction R03270. No gene is listed for this step.
3. [Dihydrolipoyllysine-residue acetyltransferase] S-acetyldihydrolipoyllysine => Acetyl-CoA + Enzyme N6-(dihydrolipoyl)lysine. Acetyl-CoA + Enzyme N6-(dihydrolipoyl)lysine <=> CoA + [Dihydrolipoyllysine-residue acetyltransferase] S-acetyldihydrolipoyllysine (R02569, EC 2.3.1.12). Catalysed by pyruvate dehydrogenase E2 component (dihydrolipoyllysine-residue acetyltransferase): pdhC (CLPA_c19670).
  Alternative to steps 1-3: Pyruvate <=> Acetyl-CoA. Pyruvate + CoA + NAD+ <=> Acetyl-CoA + CO2 + NADH + H+ (R00209, EC 1.2.1.104). Catalysed by dihydrolipoyl dehydrogenase: lpd (CLPA_c19680); pyruvate dehydrogenase E2 component (dihydrolipoyllysine-residue acetyltransferase): pdhC. Alternatively: 2 Reduced ferredoxin + Acetyl-CoA + CO2 + 2 H+ <=> 2 Oxidized ferredoxin + Pyruvate + CoA (R01196, EC 1.2.7.1). Catalysed by pyruvate-ferredoxin/flavodoxin oxidoreductase: nifJ1 (CLPA_c05140), nifJ2 (CLPA_c17490), nifJ3 (CLPA_c17500). Alternatively: Pyruvate + CoA + Oxidized flavodoxin <=> Acetyl-CoA + CO2 + Reduced flavodoxin (R10866, EC 1.2.8.1). Catalysed by pyruvate-ferredoxin/flavodoxin oxidoreductase: nifJ1, nifJ2, nifJ3.
4. Enzyme N6-(dihydrolipoyl)lysine <=> Enzyme N6-(lipoyl)lysine. Enzyme N6-(dihydrolipoyl)lysine + NAD+ <=> Enzyme N6-(lipoyl)lysine + NADH + H+ (R07618, EC 1.8.1.4). Catalysed by dihydrolipoyl dehydrogenase: lpd.

[Reaction sequence 27]
1. D-Glucose 1-phosphate <=> dTDP-glucose. dTTP + D-Glucose 1-phosphate <=> Diphosphate + dTDP-glucose (R02328, EC 2.7.7.24). Catalysed by glucose-1-phosphate thymidylyltransferase: rmlA (CLPA_c17020).
2. dTDP-glucose <=> dTDP-4-oxo-6-deoxy-D-glucose. dTDP-glucose <=> dTDP-4-oxo-6-deoxy-D-glucose + H2O (R06513, EC 4.2.1.46). Catalysed by dTDP-glucose 4,6-dehydratase: CLPA_c17030.
3. dTDP-4-oxo-6-deoxy-D-glucose <=> dTDP-4-dehydro-beta-L-rhamnose (R06514, EC 5.1.3.13). Catalysed by dTDP-4-dehydrorhamnose 3,5-epimerase: rmlC (CLPA_c17040).
4. dTDP-4-dehydro-beta-L-rhamnose <=> dTDP-L-rhamnose. dTDP-L-rhamnose + NADP+ <=> dTDP-4-dehydro-beta-L-rhamnose + NADPH + H+ (R02777, EC 1.1.1.133). Catalysed by dTDP-4-dehydrorhamnose reductase: spsK1 (CLPA_c08680), spsK2 (CLPA_c17150), CLPA_c26310.

[Reaction sequence 28 (genes listed for only part of it)]
1. D-Glucose 1-phosphate <=> UDP-glucose. UTP + D-Glucose 1-phosphate <=> Diphosphate + UDP-glucose (R00289, EC 2.7.7.9). Catalysed by UTP--glucose-1-phosphate uridylyltransferase: gtaB1 (CLPA_c07960), gtaB2 (CLPA_c16950).
2. UDP-glucose <=> Amylose. Reaction R00292. No gene is listed for this step.
3. From the substrate of step 1: D-Glucose 1-phosphate <=> ADP-glucose. ATP + D-Glucose 1-phosphate <=> Diphosphate + ADP-glucose (R00948, EC 2.7.7.27). Catalysed by glucose-1-phosphate adenylyltransferase: glgC (CLPA_c21720), glgD (CLPA_c21730).
4. ADP-glucose <=> Amylose. ADP-glucose + Amylose <=> ADP + Amylose (R02421, EC 2.4.1.21). Catalysed by starch synthase: glgA (CLPA_c21740).
5. Amylose <=> Starch (R02110, EC 2.4.1.18). Catalysed by 1,4-alpha-glucan branching enzyme: CLPA_c16350.

[Reaction sequence 29]
1. Octanoyl-[acp] <=> [Lipoyl-carrier protein E2]-N6-octanoyl-L-lysine. Octanoyl-[acp] + Lipoyl-carrier protein E2 <=> [Lipoyl-carrier protein E2]-N6-octanoyl-L-lysine + Acyl-carrier protein (R12427, EC 2.3.1.181). Catalysed by lipoyl(octanoyl) transferase: lipB (CLPA_c19620).
2. [Lipoyl-carrier protein E2]-N6-octanoyl-L-lysine <=> Enzyme N6-(dihydrolipoyl)lysine. [Lipoyl-carrier protein E2]-N6-octanoyl-L-lysine + [Fe-S] cluster scaffold protein carrying a [4Fe-4S]2+ cluster + 2 S-Adenosyl-L-methionine + 2 Reduced [2Fe-2S] ferredoxin + 8 H+ <=> Enzyme N6-(dihydrolipoyl)lysine + [Fe-S] cluster scaffold protein + 2 Hydrogen sulfide + 4 Fe2+ + 2 L-Methionine + 2 5'-Deoxyadenosine + 2 Oxidized [2Fe-2S] ferredoxin (R12423, EC 2.8.1.8). Catalysed by lipoyl synthase: lipA2 (CLPA_c19630).
3. From the substrate of step 1: Octanoyl-[acp] <=> [Glycine cleavage system H]-N6-octanoyl-L-lysine. Octanoyl-[acp] + Glycine cleavage system H <=> [Glycine cleavage system H]-N6-octanoyl-L-lysine + Acyl-carrier protein (R12428, EC 2.3.1.181). Catalysed by lipoyl(octanoyl) transferase: lipB.
4. [Glycine cleavage system H]-N6-octanoyl-L-lysine <=> Dihydrolipoylprotein. [Glycine cleavage system H]-N6-octanoyl-L-lysine + [Fe-S] cluster scaffold protein carrying a [4Fe-4S]2+ cluster + 2 S-Adenosyl-L-methionine + 2 Reduced [2Fe-2S] ferredoxin + 8 H+ <=> Dihydrolipoylprotein + [Fe-S] cluster scaffold protein + 2 Hydrogen sulfide + 4 Fe2+ + 2 L-Methionine + 2 5'-Deoxyadenosine + 2 Oxidized [2Fe-2S] ferredoxin (R12424, EC 2.8.1.8). Catalysed by lipoyl synthase: lipA2.

[Reaction sequence 30]
1. 5-(2-Hydroxyethyl)-4-methylthiazole <=> 4-Methyl-5-(2-phosphooxyethyl)thiazole. ATP + 5-(2-Hydroxyethyl)-4-methylthiazole <=> ADP + 4-Methyl-5-(2-phosphooxyethyl)thiazole (R04448, EC 2.7.1.50). Catalysed by hydroxyethylthiazole kinase: thiM1 (CLPA_c01430).
2. New starting compound: 4-Amino-5-hydroxymethyl-2-methylpyrimidine <=> 4-Amino-2-methyl-5-(phosphooxymethyl)pyrimidine. ATP + 4-Amino-5-hydroxymethyl-2-methylpyrimidine <=> ADP + 4-Amino-2-methyl-5-(phosphooxymethyl)pyrimidine (R03471, EC 2.7.1.49). Catalysed by hydroxymethylpyrimidine/phosphomethylpyrimidine kinase: thiD (CLPA_c01420).
3. 4-Amino-2-methyl-5-(phosphooxymethyl)pyrimidine <=> 4-Amino-5-hydroxymethyl-2-methylpyrimidine diphosphate. ATP + 4-Amino-2-methyl-5-(phosphooxymethyl)pyrimidine <=> ADP + 4-Amino-5-hydroxymethyl-2-methylpyrimidine diphosphate (R04509, EC 2.7.4.7). Catalysed by hydroxymethylpyrimidine/phosphomethylpyrimidine kinase: thiD.
4. 4-Amino-5-hydroxymethyl-2-methylpyrimidine diphosphate + 4-Methyl-5-(2-phosphooxyethyl)thiazole <=> Thiamin monophosphate. 4-Amino-5-hydroxymethyl-2-methylpyrimidine diphosphate + 4-Methyl-5-(2-phosphooxyethyl)thiazole <=> Diphosphate + Thiamin monophosphate (R03223, EC 2.5.1.3). Catalysed by thiamine-phosphate pyrophosphorylase: thiE1 (CLPA_c01440).

[Reaction sequence 31]
1. Dimethylallyl diphosphate + Isopentenyl diphosphate <=> Geranyl diphosphate. Dimethylallyl diphosphate + Isopentenyl diphosphate <=> Diphosphate + Geranyl diphosphate (R01658, EC 2.5.1.1). Catalysed by geranylgeranyl diphosphate synthase, type II: CLPA_c19100.
2. Geranyl diphosphate + Isopentenyl diphosphate <=> trans,trans-Farnesyl diphosphate. Geranyl diphosphate + Isopentenyl diphosphate <=> Diphosphate + trans,trans-Farnesyl diphosphate (R02003, EC 2.5.1.10). Catalysed by geranylgeranyl diphosphate synthase, type II: CLPA_c19100.
3. trans,trans-Farnesyl diphosphate + Isopentenyl diphosphate <=> Geranylgeranyl diphosphate. trans,trans-Farnesyl diphosphate + Isopentenyl diphosphate <=> Diphosphate + Geranylgeranyl diphosphate (R02061, EC 2.5.1.29). Catalysed by geranylgeranyl diphosphate synthase, type II: CLPA_c19100.

[Reaction sequence 32]
1. L-Glutamate <=> L-Glutamyl 5-phosphate. ATP + L-Glutamate <=> ADP + L-Glutamyl 5-phosphate (R00239, EC 2.7.2.11). Catalysed by glutamate 5-kinase: proB (CLPA_c38020).
2. L-Glutamyl 5-phosphate <=> L-Glutamate 5-semialdehyde. L-Glutamate 5-semialdehyde + Orthophosphate + NADP+ <=> L-Glutamyl 5-phosphate + NADPH + H+ (R03313, EC 1.2.1.41). Catalysed by glutamate-5-semialdehyde dehydrogenase: proA (CLPA_c38030).
3. L-Glutamate 5-semialdehyde <=> (S)-1-Pyrroline-5-carboxylate. L-Glutamate 5-semialdehyde <=> (S)-1-Pyrroline-5-carboxylate + H2O (R03314). Non-enzymatic.
4. (S)-1-Pyrroline-5-carboxylate <=> L-Proline. L-Proline + NADP+ <=> (S)-1-Pyrroline-5-carboxylate + NADPH + H+ (R01251, EC 1.5.1.2). Catalysed by pyrroline-5-carboxylate reductase: proC1 (CLPA_c22490), proC2 (CLPA_c38010).

[Reaction sequence 33]
1. Phosphatidate <=> CDP-diacylglycerol. CTP + Phosphatidate <=> Diphosphate + CDP-diacylglycerol (R01799, EC 2.7.7.41). Catalysed by phosphatidate cytidylyltransferase: cdsA (CLPA_c20460).
2. CDP-diacylglycerol <=> Phosphatidylserine. CDP-diacylglycerol + L-Serine <=> CMP + Phosphatidylserine (R01800, EC 2.7.8.8). Catalysed by CDP-diacylglycerol---serine O-phosphatidyltransferase: pssA (CLPA_c13150).
3. Phosphatidylserine <=> Phosphatidylethanolamine. Phosphatidylserine <=> Phosphatidylethanolamine + CO2 (R02055, EC 4.1.1.65). Catalysed by phosphatidylserine decarboxylase: psd (CLPA_c00290).

[Reaction sequence 34]
1. Carbamoyl phosphate + L-Ornithine <=> L-Citrulline. Carbamoyl phosphate + L-Ornithine <=> Orthophosphate + L-Citrulline (R01398, EC 2.1.3.3). Catalysed by ornithine carbamoyltransferase: argF (CLPA_c01460).
2. L-Citrulline + L-Aspartate <=> N-(L-Arginino)succinate. ATP + L-Citrulline + L-Aspartate <=> AMP + Diphosphate + N-(L-Arginino)succinate (R01954, EC 6.3.4.5). Catalysed by argininosuccinate synthase: argG (CLPA_c14690).
3. N-(L-Arginino)succinate <=> L-Arginine + Fumarate. N-(L-Arginino)succinate <=> Fumarate + L-Arginine (R01086, EC 4.3.2.1). Catalysed by argininosuccinate lyase: argH (CLPA_c14700).

[Reaction sequence 35]
1. Siroheme <=> 12,18-Didecarboxysiroheme. Siroheme <=> 12,18-Didecarboxysiroheme + 2 CO2 (R12000, EC 4.1.1.111). Catalysed by siroheme decarboxylase: nirD (CLPA_c04450), CLPA_c04460.
2. 12,18-Didecarboxysiroheme <=> Fe-coproporphyrin III (R12001). Catalysed by Fe-coproporphyrin III synthase: pqqE (CLPA_c04430).
3. Fe-coproporphyrin III <=> Heme. Fe-coproporphyrin III + 2 S-Adenosyl-L-methionine <=> Heme + 2 CO2 + 2 5'-Deoxyadenosine + 2 L-Methionine (R12002, EC 1.3.98.6). Catalysed by AdoMet-dependent heme synthase: mftC (CLPA_c04440).

[Reaction sequence 36]
1. D-Fructose 6-phosphate <=> D-Mannose 6-phosphate. D-Mannose 6-phosphate <=> D-Fructose 6-phosphate (R00772, EC 5.3.1.8). Catalysed by mannose-6-phosphate isomerase: manA (CLPA_c14550).
2. D-Mannose 6-phosphate <=> D-Mannose 1-phosphate (R01818, EC 5.4.2.8). Catalysed by mannose-1-phosphate guanylyltransferase / phosphomannomutase: mpg1 (CLPA_c01790).
3. D-Mannose 1-phosphate <=> GDP-mannose. GTP + D-Mannose 1-phosphate <=> Diphosphate + GDP-mannose (R00885, EC 2.7.7.13). Catalysed by mannose-1-phosphate guanylyltransferase: algA (CLPA_c06520), manC (CLPA_c35920); mannose-1-phosphate guanylyltransferase / phosphomannomutase: mpg1.

[Reaction sequence 37]
1. L-Serine <=> O-Acetyl-L-serine. L-Serine + Acetyl-CoA <=> O-Acetyl-L-serine + CoA (R00586, EC 2.3.1.30). Catalysed by serine O-acetyltransferase: cysE (CLPA_c13250).
2. O-Acetyl-L-serine + Hydrogen sulfide <=> L-Cysteine. O-Acetyl-L-serine + Hydrogen sulfide <=> L-Cysteine + Acetate (R00897, EC 2.5.1.47). Catalysed by cysteine synthase: cysK1 (CLPA_c16200), mccA (CLPA_c32580), cysK3 (CLPA_c33690), cysK2 (CLPA_c33820).

[Reaction sequence 38]
1. alpha-D-Galactose <=> alpha-D-Galactose 1-phosphate. ATP + alpha-D-Galactose <=> ADP + alpha-D-Galactose 1-phosphate (R01092, EC 2.7.1.6). Catalysed by galactokinase: galK (CLPA_c05680).
2. alpha-D-Galactose 1-phosphate <=> UDP-alpha-D-galactose. UDP-glucose + alpha-D-Galactose 1-phosphate <=> D-Glucose 1-phosphate + UDP-alpha-D-galactose (R00955, EC 2.7.7.12). Catalysed by UDPglucose--hexose-1-phosphate uridylyltransferase: galT1 (CLPA_c05650), galT (CLPA_c35150).

[Reaction sequence 39]
1. Acetyl-CoA <=> Acetyl phosphate. Acetyl-CoA + Orthophosphate <=> CoA + Acetyl phosphate (R00230, EC 2.3.1.8). Catalysed by phosphate acetyltransferase: pta (CLPA_c20830).

Name of this pathway: Metabolic pathways - Clostridium pasteurianum DSM 525 = ATCC 6013
KEGG pathway cpat01100
